BPE_RA6 (Devlin-Moyer/macaw): Pentose and glucuronate interconversions
Organism: an organism or community that the file does not name
3 reactions and 24 genes.

1. 2,5-dioxopentanoate:NADP+ 5-oxidoreductase (R00264), EC 1.2.1.3, 1.2.1.26
   H2O + NADP+ + 2,5-Dioxopentanoate <-> NADPH + 2-Oxoglutarate + H+  (system)
   Genes: BP2157 or BP0465 or BP0360 or BP0207 or BP0919

2. UDP-glucose:NAD+ 6-oxidoreductase (R00286), EC 1.1.1.22
   H2O + 2 NAD+ + UDP-glucose <-> 2 NADH + 2 H+ + UDP-glucuronate  (system)
   Genes: BP3728

3. 2-Dehydro-3-deoxy-D-gluconate:NAD+ 5-oxidoreductase (R01542), EC 1.1.1.125, 1.1.1.127
   NAD+ + 2-Dehydro-3-deoxy-D-gluconate <-> NADH + H+ + (4S)-4,6-Dihydroxy-2,5-dioxohexanoate  (system)
   Genes: BP2441 or BP2554 or BP2854 or BP0772 or BP2841 or BP1785 or BP1672 or BP0859 or BP0229 or BP1923 or BP1668 or BP0464 or BP2454 or BP0466 or BP1645 or BP1581 or BP1686 or BP3542

Genes: BP2157, BP0465, BP0360, BP0207, BP0919, BP3728, BP2441, BP2554, BP2854, BP0772, BP2841, BP1785, BP1672, BP0859, BP0229, BP1923, BP1668, BP0464, BP2454, BP0466, BP1645, BP1581, BP1686, BP3542